Cardiolipin Biosynthesis CL(16:1(9Z)/18:2(9Z,11Z)/16:1(9Z)/18:2(9Z,12Z)) (SMP0284517)

Organism: Mus musculus
Category: Metabolite Pathway / Metabolic
Propagated by homology from SMP0210193

Summary
Cardiolipin (CL) is an important component of the inner mitochondrial membrane where it constitutes about 20% of the total lipid composition. It is essential for the optimal function of numerous enzymes that are involved in mitochondrial energy metabolism (Wikipedia). Cardiolipin biosynthesis occurs mainly in the mitochondria, but there also exists an alternative synthesis route for CDP-diacylglycerol that takes place in the endoplasmic reticulum. This second route may supplement this pathway. All membrane-localized enzymes are coloured dark green in the image. First, dihydroxyacetone phosphate (or glycerone phosphate) from glycolysis is used by the cytosolic enzyme glycerol-3-phosphate dehydrogenase [NAD(+)] to synthesize sn-glycerol 3-phosphate. Second, the mitochondrial outer membrane enzyme glycerol-3-phosphate acyltransferase esterifies an acyl-group to the sn-1 position of sn-glycerol 3-phosphate to form 1-acyl-sn-glycerol 3-phosphate (lysophosphatidic acid or LPA). Third, the enzyme 1-acyl-sn-glycerol-3-phosphate acyltransferase converts LPA into phosphatidic acid (PA or 1,2-diacyl-sn-glycerol 3-phosphate) by esterifying an acyl-group to the sn-2 position of the glycerol backbone. PA is then transferred to the inner mitochondrial membrane to continue cardiolipin synthesis. Fourth, magnesium-dependent phosphatidate cytidylyltransferase catalyzes the conversion of PA into CDP-diacylglycerol. Fifth, CDP-diacylglycerol--glycerol-3-phosphate 3-phosphatidyltransferase synthesizes phosphatidylglycerophosphate (PGP). Sixth, phosphatidylglycerophosphatase and protein-tyrosine phosphatase dephosphorylates PGP to form phosphatidylglycerol (PG). Last, cardiolipin synthase catalyzes the synthesis of cardiolipin by transferring a phosphatidyl group from a second CDP-diacylglycerol to PG. It requires a divalent metal cation cofactor.

References
PMID 3027100, PMID 3755721, PMID 3015943, PMID 1721057, PMID 16682971, PMID 16141072